bin2.mdl (vicru93/Community-scale-metabolic-modelling-in-AD): Glycine, serine and threonine metabolism
Organism: an organism or community that the file does not name
20 reactions and 43 genes.
The model file names no subsystems; reactions are grouped by the subsystem or pathway that their identifiers have in BiGG, VMH, KEGG or MetaCyc, so a group may be only a fragment of its pathway.

- NAD + Dihydrolipolprotein <-> NADH + H+ + Lipoylprotein in the cytosol. dihydrolipoylprotein:NAD+ oxidoreductase (EC 1.8.1.4), encoded by bin2_IDBA_re-assembly_contigs.fa_assembly.RAST.CDS.1617_mRNA and bin2_IDBA_re-assembly_contigs.fa_assembly.RAST.CDS.1617. KEGG R03815; MetaNetX MNXR100069.
- ATP + L-Aspartate <-> ADP + 4-Phospho-L-aspartate in the cytosol. ATP:L-aspartate 4-phosphotransferase (EC 2.7.2.4), encoded by bin2_IDBA_re-assembly_contigs.fa_assembly.RAST.CDS.1286_mRNA and bin2_IDBA_re-assembly_contigs.fa_assembly.RAST.CDS.1286. Rhea 23779; KEGG R00480; MetaNetX MNXR96085.
- NADPH + H+ + 4-Phospho-L-aspartate -> NADP + Phosphate + L-Aspartate4-semialdehyde in the cytosol. L-Aspartate-4-semialdehyde:NADP+ oxidoreductase (phosphorylating) (EC 1.2.1.11), no gene assigned. Rhea 24287; KEGG R02291; MetaNetX MNXR96039.
- NAD + L-Homoserine <-> NADH + H+ + L-Aspartate4-semialdehyde in the cytosol. L-Homoserine:NAD+ oxidoreductase (EC 1.1.1.3), encoded by bin2_IDBA_re-assembly_contigs.fa_assembly.RAST.CDS.725 and bin2_IDBA_re-assembly_contigs.fa_assembly.RAST.CDS.1923 and bin2_IDBA_re-assembly_contigs.fa_assembly.RAST.CDS.1923_mRNA and bin2_IDBA_re-assembly_contigs.fa_assembly.RAST.CDS.725_mRNA. Rhea 15760; KEGG R01773; MetaNetX MNXR100735.
- NADP + L-Homoserine <-> NADPH + H+ + L-Aspartate4-semialdehyde in the cytosol. L-Homoserine:NADP+ oxidoreductase (EC 1.1.1.3), encoded by bin2_IDBA_re-assembly_contigs.fa_assembly.RAST.CDS.725 and bin2_IDBA_re-assembly_contigs.fa_assembly.RAST.CDS.1923 and bin2_IDBA_re-assembly_contigs.fa_assembly.RAST.CDS.1923_mRNA and bin2_IDBA_re-assembly_contigs.fa_assembly.RAST.CDS.725_mRNA. Rhea 15759, 15763; KEGG R01775; MetaNetX MNXR100734.
- H2O + O2 + Sarcosine -> H2O2 + Glycine + Formaldehyde in the cytosol. Sarcosine:oxygen oxidoreductase (demethylating) (EC 1.5.3.1), encoded by bin2_IDBA_re-assembly_contigs.fa_assembly.RAST.CDS.1350_mRNA and bin2_IDBA_re-assembly_contigs.fa_assembly.RAST.CDS.1042_mRNA and bin2_IDBA_re-assembly_contigs.fa_assembly.RAST.CDS.1350 and bin2_IDBA_re-assembly_contigs.fa_assembly.RAST.CDS.1042. Rhea 13314, 13316; KEGG R00610; MetaNetX MNXR104272.
- H2O + Glycine + 5-10-Methylenetetrahydrofolate <-> L-Serine + Tetrahydrofolate in the cytosol. 5,10-Methylenetetrahydrofolate:glycine hydroxymethyltransferase (EC 2.1.2.1), encoded by bin2_IDBA_re-assembly_contigs.fa_assembly.RAST.CDS.2361_mRNA and bin2_IDBA_re-assembly_contigs.fa_assembly.RAST.CDS.2361. Rhea 15484; KEGG R00945; MetaNetX MNXR141852, MNXR139018.
- Pyruvate + L-Serine <-> L-Alanine + Hydroxypyruvate in the cytosol. L-Serine:pyruvate aminotransferase (EC 2.6.1.51), encoded by bin2_IDBA_re-assembly_contigs.fa_assembly.RAST.CDS.1115 and bin2_IDBA_re-assembly_contigs.fa_assembly.RAST.CDS.1115_mRNA and bin2_IDBA_re-assembly_contigs.fa_assembly.RAST.CDS.1589_mRNA and bin2_IDBA_re-assembly_contigs.fa_assembly.RAST.CDS.1589. Rhea 22855; KEGG R00585; MetaNetX MNXR104504.
- Glyoxalate + L-Serine <-> Glycine + Hydroxypyruvate in the cytosol. L-Serine:glyoxylate aminotransferase (EC 2.6.1.45), encoded by bin2_IDBA_re-assembly_contigs.fa_assembly.RAST.CDS.729_mRNA and bin2_IDBA_re-assembly_contigs.fa_assembly.RAST.CDS.729. Rhea 19128; KEGG R00588; MetaNetX MNXR104361.
- L-Threonine <-> Glycine + Acetaldehyde in the cytosol. L-threonine acetaldehyde-lyase (glycine-forming) (EC 4.1.2.5), encoded by bin2_IDBA_re-assembly_contigs.fa_assembly.RAST.CDS.1518_mRNA and bin2_IDBA_re-assembly_contigs.fa_assembly.RAST.CDS.1518 and bin2_IDBA_re-assembly_contigs.fa_assembly.RAST.CDS.2199 and bin2_IDBA_re-assembly_contigs.fa_assembly.RAST.CDS.2199_mRNA. Rhea 19628, 19626; KEGG R00751; MetaNetX MNXR104833.
- L-Allothreonine <-> Glycine + Acetaldehyde in the cytosol. L-Allothreonine acetaldehyde-lyase (EC 4.1.2.48, 4.1.2.49, 4.1.2.5), encoded by bin2_IDBA_re-assembly_contigs.fa_assembly.RAST.CDS.1518_mRNA and bin2_IDBA_re-assembly_contigs.fa_assembly.RAST.CDS.1518 and bin2_IDBA_re-assembly_contigs.fa_assembly.RAST.CDS.2199 and bin2_IDBA_re-assembly_contigs.fa_assembly.RAST.CDS.2199_mRNA. Rhea 26210, 26212; KEGG R06171; MetaNetX MNXR104834.
- Acetyl-CoA + Glycine -> CoA + L-2-Amino-acetoacetate in the cytosol. Acetyl-CoA:glycine C-acetyltransferase (EC 2.3.1.29), encoded by bin2_IDBA_re-assembly_contigs.fa_assembly.RAST.CDS.1261_mRNA and bin2_IDBA_re-assembly_contigs.fa_assembly.RAST.CDS.1261. Rhea 20739; KEGG R00371; MetaNetX MNXR100313.
- NAD + L-Threonine <-> NADH + H+ + L-2-Amino-acetoacetate in the cytosol. L-Threonine:NAD+ oxidoreductase (EC 1.1.1.103), encoded by bin2_IDBA_re-assembly_contigs.fa_assembly.RAST.CDS.2119 and bin2_IDBA_re-assembly_contigs.fa_assembly.RAST.CDS.2201. Rhea 13162, 13164; KEGG R01465; MetaNetX MNXR103402.
- Glycine + H+ + Succinyl-CoA -> CoA + CO2 + 5-Aminolevulinate in the cytosol. Succinyl-CoA:glycine C-succinyl-transferase(decarboxylating) (EC 2.3.1.37), no gene assigned. Rhea 12924, 12922; KEGG R00830; MetaNetX MNXR95695.
- ATP + L-Homoserine -> ADP + H+ + O-Phospho-L-homoserine in the cytosol. ATP:L-homoserine O-phosphotransferase (EC 2.7.1.39), encoded by bin2_IDBA_re-assembly_contigs.fa_assembly.RAST.CDS.1990_mRNA and bin2_IDBA_re-assembly_contigs.fa_assembly.RAST.CDS.1990. Rhea 13988; KEGG R01771; MetaNetX MNXR100737.
- H2O + O-Phospho-L-homoserine -> Phosphate + L-Threonine in the cytosol. O-phospho-L-homoserine phosphate-lyase (adding water;L-threonine-forming) (EC 4.2.3.1, 4.2.99.2), encoded by bin2_IDBA_re-assembly_contigs.fa_assembly.RAST.CDS.1991_mRNA and bin2_IDBA_re-assembly_contigs.fa_assembly.RAST.CDS.1991. Rhea 10843, 10841; KEGG R01466; MetaNetX MNXR104846.
- NAD + 3-Phosphoglycerate <-> NADH + H+ + 3-Phosphonooxypyruvate in the cytosol. 3-Phospho-D-glycerate:NAD+ 2-oxidoreductase (EC 1.1.1.95), encoded by bin2_IDBA_re-assembly_contigs.fa_assembly.RAST.CDS.1610 and bin2_IDBA_re-assembly_contigs.fa_assembly.RAST.CDS.2140 and bin2_IDBA_re-assembly_contigs.fa_assembly.RAST.CDS.1610_mRNA and bin2_IDBA_re-assembly_contigs.fa_assembly.RAST.CDS.2358_mRNA and bin2_IDBA_re-assembly_contigs.fa_assembly.RAST.CDS.2358 and bin2_IDBA_re-assembly_contigs.fa_assembly.RAST.CDS.2140_mRNA. Rhea 12644; KEGG R01513; MetaNetX MNXR132639, MNXR102527.
- D-Serine -> NH3 + Pyruvate in the cytosol. D-serine ammonia-lyase (EC 4.3.1.18), encoded by bin2_IDBA_re-assembly_contigs.fa_assembly.RAST.CDS.415_mRNA and bin2_IDBA_re-assembly_contigs.fa_assembly.RAST.CDS.415. Rhea 13980, 13978; KEGG R00221; MetaNetX MNXR104338.
- NAD + Choline <-> NADH + H+ + Betaine aldehyde in the cytosol. choline dehydrogenase (EC 1.1.1.1), encoded by bin2_IDBA_re-assembly_contigs.fa_assembly.RAST.CDS.634 and bin2_IDBA_re-assembly_contigs.fa_assembly.RAST.CDS.754 and bin2_IDBA_re-assembly_contigs.fa_assembly.RAST.CDS.634_mRNA. Rhea 33054, 33052; KEGG R08557; MetaNetX MNXR96697.
- H2O + Cystathionine -> NH3 + L-Cysteine + 2-Oxobutyrate in the cytosol. L-cystathionine cysteine-lyase (deaminating; 2-oxobutanoate-forming) (EC 4.4.1.1), no gene assigned. Rhea 14008; KEGG R01001; MetaNetX MNXR97012, MNXR134246.

Genes: bin2_IDBA_re-assembly_contigs.fa_assembly.RAST.CDS.1617_mRNA, bin2_IDBA_re-assembly_contigs.fa_assembly.RAST.CDS.1617, bin2_IDBA_re-assembly_contigs.fa_assembly.RAST.CDS.1286_mRNA, bin2_IDBA_re-assembly_contigs.fa_assembly.RAST.CDS.1286, bin2_IDBA_re-assembly_contigs.fa_assembly.RAST.CDS.2361_mRNA, bin2_IDBA_re-assembly_contigs.fa_assembly.RAST.CDS.2361, bin2_IDBA_re-assembly_contigs.fa_assembly.RAST.CDS.1350_mRNA, bin2_IDBA_re-assembly_contigs.fa_assembly.RAST.CDS.1042_mRNA, bin2_IDBA_re-assembly_contigs.fa_assembly.RAST.CDS.1350, bin2_IDBA_re-assembly_contigs.fa_assembly.RAST.CDS.1042, bin2_IDBA_re-assembly_contigs.fa_assembly.RAST.CDS.725, bin2_IDBA_re-assembly_contigs.fa_assembly.RAST.CDS.1923, bin2_IDBA_re-assembly_contigs.fa_assembly.RAST.CDS.1923_mRNA, bin2_IDBA_re-assembly_contigs.fa_assembly.RAST.CDS.725_mRNA, bin2_IDBA_re-assembly_contigs.fa_assembly.RAST.CDS.1115, bin2_IDBA_re-assembly_contigs.fa_assembly.RAST.CDS.1115_mRNA, bin2_IDBA_re-assembly_contigs.fa_assembly.RAST.CDS.1589_mRNA, bin2_IDBA_re-assembly_contigs.fa_assembly.RAST.CDS.1589, bin2_IDBA_re-assembly_contigs.fa_assembly.RAST.CDS.729_mRNA, bin2_IDBA_re-assembly_contigs.fa_assembly.RAST.CDS.729, bin2_IDBA_re-assembly_contigs.fa_assembly.RAST.CDS.1990_mRNA, bin2_IDBA_re-assembly_contigs.fa_assembly.RAST.CDS.1990, bin2_IDBA_re-assembly_contigs.fa_assembly.RAST.CDS.1991_mRNA, bin2_IDBA_re-assembly_contigs.fa_assembly.RAST.CDS.1991, bin2_IDBA_re-assembly_contigs.fa_assembly.RAST.CDS.1610, bin2_IDBA_re-assembly_contigs.fa_assembly.RAST.CDS.2140, bin2_IDBA_re-assembly_contigs.fa_assembly.RAST.CDS.1610_mRNA, bin2_IDBA_re-assembly_contigs.fa_assembly.RAST.CDS.2358_mRNA, bin2_IDBA_re-assembly_contigs.fa_assembly.RAST.CDS.2358, bin2_IDBA_re-assembly_contigs.fa_assembly.RAST.CDS.2140_mRNA, bin2_IDBA_re-assembly_contigs.fa_assembly.RAST.CDS.2119, bin2_IDBA_re-assembly_contigs.fa_assembly.RAST.CDS.2201, bin2_IDBA_re-assembly_contigs.fa_assembly.RAST.CDS.415_mRNA, bin2_IDBA_re-assembly_contigs.fa_assembly.RAST.CDS.415, bin2_IDBA_re-assembly_contigs.fa_assembly.RAST.CDS.1518_mRNA, bin2_IDBA_re-assembly_contigs.fa_assembly.RAST.CDS.1518, bin2_IDBA_re-assembly_contigs.fa_assembly.RAST.CDS.2199, bin2_IDBA_re-assembly_contigs.fa_assembly.RAST.CDS.2199_mRNA, bin2_IDBA_re-assembly_contigs.fa_assembly.RAST.CDS.634, bin2_IDBA_re-assembly_contigs.fa_assembly.RAST.CDS.754, bin2_IDBA_re-assembly_contigs.fa_assembly.RAST.CDS.634_mRNA, bin2_IDBA_re-assembly_contigs.fa_assembly.RAST.CDS.1261_mRNA, bin2_IDBA_re-assembly_contigs.fa_assembly.RAST.CDS.1261